Toluene degradation in Parabacteroides merdae
Subsystem of 46503.2312 (emmamglass/PATHGENN), a genome-scale metabolic model of Parabacteroides merdae. It holds 5 reactions and 5 genes.
The model file names no subsystems; reactions are grouped by the subsystem or pathway that their identifiers have in BiGG, VMH, KEGG or MetaCyc, so a group may be only a fragment of its pathway.
Identifiers like lgl:AO203_08880 are KEGG genes, often of other species, which seem to stand in for this genome's matching genes.

1. Dienelactone Hydrolase (rxn16084_c), EC 3.1.1.45
   2-Chloro-5-methyl-cis-dienelactone + H2O <=> 2-Chloro-5-methylmaleylacetate + H+  (cytosol)
   Genes: lgl:AO203_08880 or thc:TCCBUS3UF1_17280 or ruk:A4V00_10290 or acii:C4901_00120

2. Dienelactone Hydrolase (rxn16082_c), EC 3.1.1.45
   3-Chloro-2-methylmaleylacetate + H+ => 3-Chloro-2-methyldienelactone + H2O  (cytosol)
   Genes: lgl:AO203_08880 or thc:TCCBUS3UF1_17280 or ruk:A4V00_10290 or acii:C4901_00120

3. toluene, ferredoxin:oxygen oxidoreductase (rxn11959_c), EC 1.14.13.-, 1.14.15.-
   Phenylcarbinol + H2O + Oxidizedferredoxin <=> Toluol + O2 + 2 H+ + Reducedferredoxin  (cytosol)
   Genes: mbs:MRBBS_1308

4. Toluene,Nadph:Oxogen Oxidoreductase (3-Hydroxylating) (rxn02541_c), EC 1.14.13.-
   NADPH + O2 + H+ + Toluol => m-Cresol + H2O + NADP  (cytosol)
   Genes: mbs:MRBBS_1308

5. 4-hydroxybenzaldehyde:NAD+ oxidoreductase (rxn00957_c), EC 1.2.1.28, 1.2.1.64
   p-Hydroxybenzaldehyde + H2O + NAD => NADH + 2 H+ + 4-Hydroxybenzoate  (cytosol)